Biosynthesis of secondary metabolites - Candidatus Xiphinematobacter sp. Idaho Grape (part 1 of 2)
KEGG pathway xii01110
Organism: Candidatus Xiphinematobacter sp. Idaho Grape (Prokaryotes > Bacteria > Verrucomicrobiota > Xiphinematobacter)
Projected from a reference pathway through KEGG orthologs, so not all of it need apply to this organism.
Class: Pathway map

[Valine/isoleucine biosynthesis, pyruvate => valine / 2-oxobutanoate => isoleucine (module M00019, complete in this genome)]
(1) Pyruvate <=> (S)-2-Acetolactate. (S)-2-Acetolactate + CO2 <=> 2 Pyruvate (R00226, EC 2.2.1.6). Catalysed by acetolactate synthase I/II/III large subunit: ilvB (AMD24_00194); acetolactate synthase I/III small subunit: ilvH (AMD24_00280).
(2) (S)-2-Acetolactate <=> 3-Hydroxy-3-methyl-2-oxobutanoic acid (R05071, EC 1.1.1.86). Catalysed by ketol-acid reductoisomerase: ilvC (AMD24_00279).
(3) 3-Hydroxy-3-methyl-2-oxobutanoic acid <=> (R)-2,3-Dihydroxy-3-methylbutanoate. (R)-2,3-Dihydroxy-3-methylbutanoate + NADP+ <=> 3-Hydroxy-3-methyl-2-oxobutanoic acid + NADPH + H+ (R04440, EC 1.1.1.86). Catalysed by ketol-acid reductoisomerase: ilvC.
* Alternative to steps 2-3: (S)-2-Acetolactate => (R)-2,3-Dihydroxy-3-methylbutanoate. (R)-2,3-Dihydroxy-3-methylbutanoate + NADP+ <=> (S)-2-Acetolactate + NADPH + H+ (R04439, EC 1.1.1.86). Catalysed by ketol-acid reductoisomerase: ilvC.
(4) (R)-2,3-Dihydroxy-3-methylbutanoate <=> 3-Methyl-2-oxobutanoic acid. (R)-2,3-Dihydroxy-3-methylbutanoate <=> 3-Methyl-2-oxobutanoic acid + H2O (R04441, EC 4.2.1.9). Catalysed by dihydroxy-acid dehydratase: ilvD (AMD24_00838).
(5) 3-Methyl-2-oxobutanoic acid <=> L-Valine. L-Valine + 2-Oxoglutarate <=> 3-Methyl-2-oxobutanoic acid + L-Glutamate (R01214, EC 2.6.1.42). Catalysed by branched-chain amino acid aminotransferase: ilvE (AMD24_00072).
(6) New starting compound: 2-Oxobutanoate <=> (S)-2-Aceto-2-hydroxybutanoate. Pyruvate + 2-Oxobutanoate <=> (S)-2-Aceto-2-hydroxybutanoate + CO2 (R08648, EC 2.2.1.6). Catalysed by acetolactate synthase I/II/III large subunit: ilvB; acetolactate synthase I/III small subunit: ilvH.
(7) (S)-2-Aceto-2-hydroxybutanoate <=> (R)-3-Hydroxy-3-methyl-2-oxopentanoate (R05069, EC 1.1.1.86). Catalysed by ketol-acid reductoisomerase: ilvC.
(8) (R)-3-Hydroxy-3-methyl-2-oxopentanoate <=> (R)-2,3-Dihydroxy-3-methylpentanoate. (R)-2,3-Dihydroxy-3-methylpentanoate + NADP+ <=> (R)-3-Hydroxy-3-methyl-2-oxopentanoate + NADPH + H+ (R05068, EC 1.1.1.86). Catalysed by ketol-acid reductoisomerase: ilvC.
(9) (R)-2,3-Dihydroxy-3-methylpentanoate <=> (S)-3-Methyl-2-oxopentanoic acid. (R)-2,3-Dihydroxy-3-methylpentanoate <=> (S)-3-Methyl-2-oxopentanoic acid + H2O (R05070, EC 4.2.1.9). Catalysed by dihydroxy-acid dehydratase: ilvD.
(10) (S)-3-Methyl-2-oxopentanoic acid <=> L-Isoleucine. L-Isoleucine + 2-Oxoglutarate <=> (S)-3-Methyl-2-oxopentanoic acid + L-Glutamate (R02199, EC 2.6.1.42). Catalysed by branched-chain amino acid aminotransferase: ilvE.

[Lysine biosynthesis, DAP aminotransferase pathway, aspartate => lysine (module M00527, complete in this genome)]
(1) L-Aspartate <=> 4-Phospho-L-aspartate. ATP + L-Aspartate <=> ADP + 4-Phospho-L-aspartate (R00480, EC 2.7.2.4). Catalysed by aspartate kinase: lysC (AMD24_00275).
(2) 4-Phospho-L-aspartate <=> L-Aspartate 4-semialdehyde. L-Aspartate 4-semialdehyde + Orthophosphate + NADP+ <=> 4-Phospho-L-aspartate + NADPH + H+ (R02291, EC 1.2.1.11). Catalysed by aspartate-semialdehyde dehydrogenase: asd (AMD24_00156).
(3) L-Aspartate 4-semialdehyde <=> (2S,4S)-4-Hydroxy-2,3,4,5-tetrahydrodipicolinate. L-Aspartate 4-semialdehyde + Pyruvate <=> (2S,4S)-4-Hydroxy-2,3,4,5-tetrahydrodipicolinate + H2O (R10147, EC 4.3.3.7). Catalysed by 4-hydroxy-tetrahydrodipicolinate synthase: dapA (AMD24_00659).
(4) (2S,4S)-4-Hydroxy-2,3,4,5-tetrahydrodipicolinate <=> 2,3,4,5-Tetrahydrodipicolinate. 2,3,4,5-Tetrahydrodipicolinate + NAD+ + H2O <=> (2S,4S)-4-Hydroxy-2,3,4,5-tetrahydrodipicolinate + NADH + H+ (R04198, EC 1.17.1.8). Catalysed by 4-hydroxy-tetrahydrodipicolinate reductase: dapB (AMD24_00658). Alternatively: 2,3,4,5-Tetrahydrodipicolinate + NADP+ + H2O <=> (2S,4S)-4-Hydroxy-2,3,4,5-tetrahydrodipicolinate + NADPH + H+ (R04199, EC 1.17.1.8). Catalysed by 4-hydroxy-tetrahydrodipicolinate reductase: dapB.
(5) 2,3,4,5-Tetrahydrodipicolinate <=> LL-2,6-Diaminoheptanedioate. LL-2,6-Diaminoheptanedioate + 2-Oxoglutarate <=> 2,3,4,5-Tetrahydrodipicolinate + L-Glutamate + H2O (R07613, EC 2.6.1.83). Catalysed by LL-diaminopimelate aminotransferase: dapL (AMD24_00086).
(6) LL-2,6-Diaminoheptanedioate <=> meso-2,6-Diaminoheptanedioate (R02735, EC 5.1.1.7). Catalysed by diaminopimelate epimerase: dapF (AMD24_00660).
(7) meso-2,6-Diaminoheptanedioate <=> L-Lysine. meso-2,6-Diaminoheptanedioate <=> L-Lysine + CO2 (R00451, EC 4.1.1.20). Catalysed by diaminopimelate decarboxylase: lysA (AMD24_00525).

[Tryptophan biosynthesis, chorismate => tryptophan (module M00023, complete in this genome)]
(1) Chorismate <=> Anthranilate. Chorismate + Ammonia <=> Anthranilate + Pyruvate + H2O (R00985, EC 4.1.3.27). Catalysed by anthranilate synthase component I: trpE (AMD24_00544); anthranilate synthase component II: pabA (AMD24_00545). Alternatively: Chorismate + L-Glutamine <=> Anthranilate + Pyruvate + L-Glutamate (R00986, EC 4.1.3.27). Catalysed by anthranilate synthase component I: trpE; anthranilate synthase component II: pabA.
(2) Anthranilate <=> N-(5-Phospho-D-ribosyl)anthranilate. N-(5-Phospho-D-ribosyl)anthranilate + Diphosphate <=> Anthranilate + 5-Phospho-alpha-D-ribose 1-diphosphate (R01073, EC 2.4.2.18). Catalysed by anthranilate phosphoribosyltransferase: trpD2 (AMD24_00094).
(3) N-(5-Phospho-D-ribosyl)anthranilate <=> 1-(2-Carboxyphenylamino)-1-deoxy-D-ribulose 5-phosphate (R03509, EC 5.3.1.24). Catalysed by phosphoribosylanthranilate isomerase: trpF (AMD24_00642).
(4) 1-(2-Carboxyphenylamino)-1-deoxy-D-ribulose 5-phosphate <=> Indoleglycerol phosphate. 1-(2-Carboxyphenylamino)-1-deoxy-D-ribulose 5-phosphate <=> Indoleglycerol phosphate + CO2 + H2O (R03508, EC 4.1.1.48). Catalysed by indole-3-glycerol phosphate synthase: trpC (AMD24_00106).
(5) Indoleglycerol phosphate <=> L-Tryptophan. L-Serine + Indoleglycerol phosphate <=> L-Tryptophan + D-Glyceraldehyde 3-phosphate + H2O (R02722, EC 4.2.1.20). Catalysed by tryptophan synthase alpha chain: trpA (AMD24_00661); tryptophan synthase beta chain: trpB (AMD24_00050).

[Threonine biosynthesis, aspartate => homoserine => threonine (module M00018, complete in this genome)]
(1) L-Aspartate <=> 4-Phospho-L-aspartate. Reaction R00480 (lysC), as in step 1 of module M00527.
(2) 4-Phospho-L-aspartate <=> L-Aspartate 4-semialdehyde. Reaction R02291 (asd), as in step 2 of module M00527.
(3) L-Aspartate 4-semialdehyde <=> L-Homoserine. L-Homoserine + NAD+ <=> L-Aspartate 4-semialdehyde + NADH + H+ (R01773, EC 1.1.1.3). Catalysed by homoserine dehydrogenase: hom (AMD24_00277). Alternatively: L-Homoserine + NADP+ <=> L-Aspartate 4-semialdehyde + NADPH + H+ (R01775, EC 1.1.1.3). Catalysed by homoserine dehydrogenase: hom.
(4) L-Homoserine <=> O-Phospho-L-homoserine. ATP + L-Homoserine <=> ADP + O-Phospho-L-homoserine (R01771, EC 2.7.1.39). Catalysed by homoserine kinase: thrB (AMD24_00260).
(5) O-Phospho-L-homoserine <=> L-Threonine. O-Phospho-L-homoserine + H2O <=> L-Threonine + Orthophosphate (R01466, EC 4.2.3.1). Catalysed by threonine synthase: thrC_1 (AMD24_00276), thrC_2 (AMD24_00418).

[Leucine biosynthesis, 2-oxoisovalerate => 2-oxoisocaproate (module M00432, complete in this genome)]
(1) 3-Methyl-2-oxobutanoic acid + Acetyl-CoA <=> alpha-Isopropylmalate. alpha-Isopropylmalate + CoA <=> Acetyl-CoA + 3-Methyl-2-oxobutanoic acid + H2O (R01213, EC 2.3.3.13). Catalysed by 2-isopropylmalate synthase: leuA_1 (AMD24_00537), leuA_2 (AMD24_00787).
(2) alpha-Isopropylmalate <=> (2R,3S)-3-Isopropylmalate. alpha-Isopropylmalate <=> 2-Isopropylmaleate + H2O (R03968, EC 4.2.1.33). Catalysed by 3-isopropylmalate/(R)-2-methylmalate dehydratase large subunit: leuC (AMD24_00477); 3-isopropylmalate/(R)-2-methylmalate dehydratase small subunit: leuD (AMD24_00478). Then: (2R,3S)-3-Isopropylmalate <=> 2-Isopropylmaleate + H2O (R04001, EC 4.2.1.33). Catalysed by 3-isopropylmalate/(R)-2-methylmalate dehydratase large subunit: leuC; 3-isopropylmalate/(R)-2-methylmalate dehydratase small subunit: leuD.
(3) (2R,3S)-3-Isopropylmalate => 4-Methyl-2-oxopentanoate. (2R,3S)-3-Isopropylmalate + NAD+ <=> (2S)-2-Isopropyl-3-oxosuccinate + NADH + H+ (R04426, EC 1.1.1.85). Catalysed by 3-isopropylmalate dehydrogenase: leuB (AMD24_00641). Then: 4-Methyl-2-oxopentanoate + CO2 <=> (2S)-2-Isopropyl-3-oxosuccinate (R01652). Non-enzymatic.

[Riboflavin biosynthesis, plants and bacteria, GTP => riboflavin/FMN/FAD (module M00125, partly present)]
(1) GTP <=> 2,5-Diamino-6-(5-phospho-D-ribosylamino)pyrimidin-4(3H)-one. GTP + 4 H2O <=> Formate + 2,5-Diamino-6-(5-phospho-D-ribosylamino)pyrimidin-4(3H)-one + 2 Orthophosphate (R00425, EC 3.5.4.25). Catalysed by 3,4-dihydroxy 2-butanone 4-phosphate synthase / GTP cyclohydrolase II: ribBA (AMD24_00707).
(2) 2,5-Diamino-6-(5-phospho-D-ribosylamino)pyrimidin-4(3H)-one <=> 5-Amino-6-(5'-phosphoribosylamino)uracil. 2,5-Diamino-6-(5-phospho-D-ribosylamino)pyrimidin-4(3H)-one + H2O <=> 5-Amino-6-(5'-phosphoribosylamino)uracil + Ammonia (R03459, EC 3.5.4.26). Catalysed by diaminohydroxyphosphoribosylaminopyrimidine deaminase / 5-amino-6-(5-phosphoribosylamino)uracil reductase: ribD (AMD24_00654).
(3) 5-Amino-6-(5'-phosphoribosylamino)uracil <=> 5-Amino-6-(5'-phospho-D-ribitylamino)uracil. 5-Amino-6-(5'-phospho-D-ribitylamino)uracil + NADP+ <=> 5-Amino-6-(5'-phosphoribosylamino)uracil + NADPH + H+ (R03458, EC 1.1.1.193). Catalysed by diaminohydroxyphosphoribosylaminopyrimidine deaminase / 5-amino-6-(5-phosphoribosylamino)uracil reductase: ribD.
(4) 5-Amino-6-(5'-phospho-D-ribitylamino)uracil <=> 5-Amino-6-(1-D-ribitylamino)uracil. Reaction R07280. No gene is listed for this step.
(5) New starting compound: D-Ribulose 5-phosphate <=> L-3,4-Dihydroxybutan-2-one 4-phosphate. D-Ribulose 5-phosphate <=> L-3,4-Dihydroxybutan-2-one 4-phosphate + Formate (R07281, EC 4.1.99.12). Catalysed by 3,4-dihydroxy 2-butanone 4-phosphate synthase / GTP cyclohydrolase II: ribBA.
(6) 5-Amino-6-(1-D-ribitylamino)uracil + L-3,4-Dihydroxybutan-2-one 4-phosphate <=> 6,7-Dimethyl-8-(D-ribityl)lumazine. 5-Amino-6-(1-D-ribitylamino)uracil + L-3,4-Dihydroxybutan-2-one 4-phosphate <=> 6,7-Dimethyl-8-(D-ribityl)lumazine + 2 H2O + Orthophosphate (R04457, EC 2.5.1.78). Catalysed by 6,7-dimethyl-8-ribityllumazine synthase: ribH (AMD24_00708).
(7) 6,7-Dimethyl-8-(D-ribityl)lumazine <=> Riboflavin. 2 6,7-Dimethyl-8-(D-ribityl)lumazine <=> Riboflavin + 5-Amino-6-(1-D-ribitylamino)uracil (R00066, EC 2.5.1.9). Catalysed by riboflavin synthase: ribE (AMD24_00218).
(8) Riboflavin <=> FMN. ATP + Riboflavin <=> ADP + FMN (R00549, EC 2.7.1.26). Catalysed by riboflavin kinase / FMN adenylyltransferase: ribF (AMD24_00139).
(9) FMN <=> FAD. ATP + FMN <=> Diphosphate + FAD (R00161, EC 2.7.7.2). Catalysed by riboflavin kinase / FMN adenylyltransferase: ribF.

[Histidine biosynthesis, PRPP => histidine (module M00026, partly present)]
(1) 5-Phospho-alpha-D-ribose 1-diphosphate <=> 1-(5-Phospho-D-ribosyl)-ATP. 1-(5-Phospho-D-ribosyl)-ATP + Diphosphate <=> ATP + 5-Phospho-alpha-D-ribose 1-diphosphate (R01071, EC 2.4.2.17). Catalysed by ATP phosphoribosyltransferase: hisG (AMD24_00527).
(2) 1-(5-Phospho-D-ribosyl)-ATP <=> Phosphoribosyl-AMP. Reaction R04035. No gene is listed for this step.
(3) Phosphoribosyl-AMP <=> 5-(5-Phospho-D-ribosylaminoformimino)-1-(5-phosphoribosyl)-imidazole-4-carboxamide. Phosphoribosyl-AMP + H2O <=> 5-(5-Phospho-D-ribosylaminoformimino)-1-(5-phosphoribosyl)-imidazole-4-carboxamide (R04037, EC 3.5.4.19). Catalysed by phosphoribosyl-AMP cyclohydrolase: hisI (AMD24_00522).
(4) 5-(5-Phospho-D-ribosylaminoformimino)-1-(5-phosphoribosyl)-imidazole-4-carboxamide <=> N-(5'-Phospho-D-1'-ribulosylformimino)-5-amino-1-(5''-phospho-D-ribosyl)-4-imidazolecarboxamide (R04640, EC 5.3.1.16). Catalysed by phosphoribosylformimino-5-aminoimidazole carboxamide ribotide isomerase: hisA (AMD24_00264).
(5) N-(5'-Phospho-D-1'-ribulosylformimino)-5-amino-1-(5''-phospho-D-ribosyl)-4-imidazolecarboxamide <=> D-erythro-1-(Imidazol-4-yl)glycerol 3-phosphate. N-(5'-Phospho-D-1'-ribulosylformimino)-5-amino-1-(5''-phospho-D-ribosyl)-4-imidazolecarboxamide + L-Glutamine <=> D-erythro-1-(Imidazol-4-yl)glycerol 3-phosphate + 1-(5'-Phosphoribosyl)-5-amino-4-imidazolecarboxamide + L-Glutamate (R04558, EC 4.3.2.10). Catalysed by imidazole glycerol-phosphate synthase subunit HisF: hisF (AMD24_00076); imidazole glycerol-phosphate synthase subunit HisH: hisH1 (AMD24_00265).
(6) D-erythro-1-(Imidazol-4-yl)glycerol 3-phosphate <=> 3-(Imidazol-4-yl)-2-oxopropyl phosphate. D-erythro-1-(Imidazol-4-yl)glycerol 3-phosphate <=> 3-(Imidazol-4-yl)-2-oxopropyl phosphate + H2O (R03457, EC 4.2.1.19). Catalysed by imidazoleglycerol-phosphate dehydratase: hisB (AMD24_00266).
(7) 3-(Imidazol-4-yl)-2-oxopropyl phosphate <=> L-Histidinol phosphate. Reaction R03243. No gene is listed for this step.
(8) L-Histidinol phosphate <=> L-Histidinol. Reaction R03013. No gene is listed for this step.
(9) L-Histidinol <=> L-Histidinal. L-Histidinol + NAD+ <=> L-Histidinal + NADH + H+ (R03012, EC 1.1.1.23). Catalysed by histidinol dehydrogenase: hisD (AMD24_00026).
(10) L-Histidinal <=> L-Histidine. L-Histidinal + H2O + NAD+ <=> L-Histidine + NADH + H+ (R01163, EC 1.1.1.23). Catalysed by histidinol dehydrogenase: hisD.

[C5 isoprenoid biosynthesis, non-mevalonate pathway (module M00096, partly present)]
(1) D-Glyceraldehyde 3-phosphate + Pyruvate <=> 1-Deoxy-D-xylulose 5-phosphate. Reaction R05636. No gene is listed for this step.
(2) 1-Deoxy-D-xylulose 5-phosphate <=> 2-C-Methyl-D-erythritol 4-phosphate. 2-C-Methyl-D-erythritol 4-phosphate + NADP+ <=> 1-Deoxy-D-xylulose 5-phosphate + NADPH + H+ (R05688, EC 1.1.1.267). Catalysed by 1-deoxy-D-xylulose-5-phosphate reductoisomerase: dxr (AMD24_00151).
(3) 2-C-Methyl-D-erythritol 4-phosphate <=> 4-(Cytidine 5'-diphospho)-2-C-methyl-D-erythritol. 2-C-Methyl-D-erythritol 4-phosphate + CTP <=> 4-(Cytidine 5'-diphospho)-2-C-methyl-D-erythritol + Diphosphate (R05633, EC 2.7.7.60). Catalysed by 2-C-methyl-D-erythritol 4-phosphate cytidylyltransferase: ispD (AMD24_00669).
(4) 4-(Cytidine 5'-diphospho)-2-C-methyl-D-erythritol <=> 2-Phospho-4-(cytidine 5'-diphospho)-2-C-methyl-D-erythritol. 4-(Cytidine 5'-diphospho)-2-C-methyl-D-erythritol + ATP <=> 2-Phospho-4-(cytidine 5'-diphospho)-2-C-methyl-D-erythritol + ADP (R05634, EC 2.7.1.148). Catalysed by 4-diphosphocytidyl-2-C-methyl-D-erythritol kinase: ispE (AMD24_00188).
(5) 2-Phospho-4-(cytidine 5'-diphospho)-2-C-methyl-D-erythritol <=> 2-C-Methyl-D-erythritol 2,4-cyclodiphosphate. 2-Phospho-4-(cytidine 5'-diphospho)-2-C-methyl-D-erythritol <=> 2-C-Methyl-D-erythritol 2,4-cyclodiphosphate + CMP (R05637, EC 4.6.1.12). Catalysed by 2-C-methyl-D-erythritol 2,4-cyclodiphosphate synthase: ispF (AMD24_00562).
(6) 2-C-Methyl-D-erythritol 2,4-cyclodiphosphate <=> 1-Hydroxy-2-methyl-2-butenyl 4-diphosphate. 2-C-Methyl-D-erythritol 2,4-cyclodiphosphate + 2 Reduced ferredoxin <=> 1-Hydroxy-2-methyl-2-butenyl 4-diphosphate + H2O + 2 Oxidized ferredoxin (R08689, EC 1.17.7.1). Catalysed by (E)-4-hydroxy-3-methylbut-2-enyl-diphosphate synthase: ispG (AMD24_00368). Alternatively: 1-Hydroxy-2-methyl-2-butenyl 4-diphosphate + H2O + Oxidized flavodoxin <=> 2-C-Methyl-D-erythritol 2,4-cyclodiphosphate + Reduced flavodoxin (R10859, EC 1.17.7.3). Catalysed by (E)-4-hydroxy-3-methylbut-2-enyl-diphosphate synthase: ispG.
(7) 1-Hydroxy-2-methyl-2-butenyl 4-diphosphate <=> Isopentenyl diphosphate. 1-Hydroxy-2-methyl-2-butenyl 4-diphosphate + 2 Reduced ferredoxin + 2 H+ <=> Isopentenyl diphosphate + 2 Oxidized ferredoxin + H2O (R05884, EC 1.17.7.4). Catalysed by 4-hydroxy-3-methylbut-2-en-1-yl diphosphate reductase: ispH (AMD24_00778).
(8) Isopentenyl diphosphate <=> Dimethylallyl diphosphate. Reaction R01123. No gene is listed for this step.

[Shikimate pathway, phosphoenolpyruvate + erythrose-4P => chorismate (module M00022, partly present)]
(1) Phosphoenolpyruvate + D-Erythrose 4-phosphate <=> 2-Dehydro-3-deoxy-D-arabino-heptonate 7-phosphate. Phosphoenolpyruvate + D-Erythrose 4-phosphate + H2O <=> 2-Dehydro-3-deoxy-D-arabino-heptonate 7-phosphate + Orthophosphate (R01826, EC 2.5.1.54). Catalysed by 3-deoxy-7-phosphoheptulonate synthase: aroF (AMD24_00428).
(2) 2-Dehydro-3-deoxy-D-arabino-heptonate 7-phosphate <=> 3-Dehydroquinate. 2-Dehydro-3-deoxy-D-arabino-heptonate 7-phosphate <=> 3-Dehydroquinate + Orthophosphate (R03083, EC 4.2.3.4). Catalysed by 3-dehydroquinate synthase: aroB (AMD24_00696).
(3) 3-Dehydroquinate <=> 3-Dehydroshikimate. 3-Dehydroquinate <=> 3-Dehydroshikimate + H2O (R03084, EC 4.2.1.10). Catalysed by 3-dehydroquinate dehydratase I: quiB (AMD24_00128).
(4) 3-Dehydroshikimate <=> Shikimate. Reaction R02413. No gene is listed for this step.
(5) Shikimate <=> Shikimate 3-phosphate. ATP + Shikimate <=> ADP + Shikimate 3-phosphate (R02412, EC 2.7.1.71). Catalysed by shikimate kinase: aroK (AMD24_00752).
(6) Shikimate 3-phosphate <=> 5-O-(1-Carboxyvinyl)-3-phosphoshikimate. Phosphoenolpyruvate + Shikimate 3-phosphate <=> Orthophosphate + 5-O-(1-Carboxyvinyl)-3-phosphoshikimate (R03460, EC 2.5.1.19). Catalysed by 3-phosphoshikimate 1-carboxyvinyltransferase: aroA (AMD24_00402).
(7) 5-O-(1-Carboxyvinyl)-3-phosphoshikimate <=> Chorismate. 5-O-(1-Carboxyvinyl)-3-phosphoshikimate <=> Chorismate + Orthophosphate (R01714, EC 4.2.3.5). Catalysed by chorismate synthase: aroC (AMD24_00169).

[Heme biosynthesis, plants and bacteria, glutamate => heme (module M00121, partly present)]
(1) L-Glutamate <=> L-Glutamyl-tRNA(Glu). tRNA(Glu) + L-Glutamate + ATP <=> L-Glutamyl-tRNA(Glu) + Diphosphate + AMP (R05578, EC 6.1.1.17). Catalysed by glutamyl-tRNA synthetase: gltX1 (AMD24_00668).
(2) L-Glutamyl-tRNA(Glu) <=> (S)-4-Amino-5-oxopentanoate. L-Glutamyl-tRNA(Glu) + NADPH + H+ <=> (S)-4-Amino-5-oxopentanoate + tRNA(Glu) + NADP+ (R04109, EC 1.2.1.70). Catalysed by glutamyl-tRNA reductase: hemA (AMD24_00850).
(3) (S)-4-Amino-5-oxopentanoate <=> 5-Aminolevulinate. 5-Aminolevulinate <=> (S)-4-Amino-5-oxopentanoate (R02272, EC 5.4.3.8). Catalysed by glutamate-1-semialdehyde 2,1-aminomutase: hemL (AMD24_00854).
(4) 5-Aminolevulinate <=> Porphobilinogen. 2 5-Aminolevulinate <=> Porphobilinogen + 2 H2O (R00036, EC 4.2.1.24). Catalysed by porphobilinogen synthase: hemB (AMD24_00831).
(5) Porphobilinogen <=> Hydroxymethylbilane. 4 Porphobilinogen + H2O <=> Hydroxymethylbilane + 4 Ammonia (R00084, EC 2.5.1.61). Catalysed by hydroxymethylbilane synthase: hemC (AMD24_00851).
(6) Hydroxymethylbilane <=> Uroporphyrinogen III. Hydroxymethylbilane <=> Uroporphyrinogen III + H2O (R03165, EC 4.2.1.75). Catalysed by uroporphyrinogen III methyltransferase / synthase: nasF (AMD24_00852).
(7) Uroporphyrinogen III <=> Coproporphyrinogen III. Reaction R03197. No gene is listed for this step.
(8) Coproporphyrinogen III <=> Protoporphyrinogen IX. Reaction R03220 or R06895. No gene is listed for this step.
(9) Protoporphyrinogen IX => Protoporphyrin. Reaction R03222 or R09489 or R12605. No gene is listed for this step.
(10) Protoporphyrin <=> Heme. Reaction R00310. No gene is listed for this step.

[Trehalose biosynthesis, D-glucose-1P => trehalose (module M00565, partly present)]
(1) D-Glucose 1-phosphate <=> ADP-glucose. ATP + D-Glucose 1-phosphate <=> Diphosphate + ADP-glucose (R00948, EC 2.7.7.27). Catalysed by glucose-1-phosphate adenylyltransferase: glgC (AMD24_00440).
(2) ADP-glucose <=> Amylose. ADP-glucose + Amylose <=> ADP + Amylose (R02421, EC 2.4.1.21). Catalysed by starch synthase: glgA_2 (AMD24_00680).
(3) Amylose <=> Starch (R02110, EC 2.4.1.18). Catalysed by 1,4-alpha-glucan branching enzyme: AMD24_00711.
(4) Starch <=> Maltodextrin. Reaction R11261. No gene is listed for this step.
(5) Maltodextrin <=> 1-alpha-D-[(1->4)-alpha-D-Glucosyl](n-1)-alpha-D-glucopyranoside (R01824, EC 5.4.99.15). Catalysed by (1->4)-alpha-D-glucan 1-alpha-D-glucosylmutase: treY (AMD24_00585).
(6) 1-alpha-D-[(1->4)-alpha-D-Glucosyl](n-1)-alpha-D-glucopyranoside <=> alpha,alpha-Trehalose. 1-alpha-D-[(1->4)-alpha-D-Glucosyl](n-1)-alpha-D-glucopyranoside + H2O <=> alpha,alpha-Trehalose + Maltodextrin (R11256, EC 3.2.1.141). Catalysed by maltooligosyltrehalose trehalohydrolase: treZ (AMD24_00584).

[Glyoxylate cycle (module M00012, partly present)]
(1) Acetyl-CoA + Oxaloacetate <=> Citrate. Citrate + CoA <=> Acetyl-CoA + H2O + Oxaloacetate (R00351, EC 2.3.3.5). Catalysed by 2-methylcitrate synthase: citZ (AMD24_00320).
(2) Citrate <=> cis-Aconitate. Citrate <=> cis-Aconitate + H2O (R01325, EC 4.2.1.3). Catalysed by aconitate hydratase A / 2-methylisocitrate dehydratase: citB (AMD24_00794).
(3) cis-Aconitate <=> Isocitrate. Isocitrate <=> cis-Aconitate + H2O (R01900, EC 4.2.1.3). Catalysed by aconitate hydratase A / 2-methylisocitrate dehydratase: citB.
(4) Isocitrate <=> Glyoxylate. Reaction R00479. No gene is listed for this step.
(5) Acetyl-CoA + Glyoxylate => (S)-Malate. Reaction R00472 or R00473 then R10612. No gene is listed for this step.
(6) (S)-Malate <=> Oxaloacetate. (S)-Malate + NAD+ <=> Oxaloacetate + NADH + H+ (R00342, EC 1.1.1.37). Catalysed by malate dehydrogenase: mdh (AMD24_00075).

[Ornithine-ammonia cycle (module M00978, partly present)]
(1) Ammonia <=> L-Glutamine. Reaction R00253. No gene is listed for this step.
(2) L-Glutamine <=> Carbamoyl phosphate. 2 ATP + L-Glutamine + HCO3- + H2O <=> 2 ADP + Orthophosphate + L-Glutamate + Carbamoyl phosphate (R00575, EC 6.3.5.5). Catalysed by carbamoyl-phosphate synthase large subunit: carB (AMD24_00577); carbamoyl-phosphate synthase small subunit: carA (AMD24_00858).
(3) Carbamoyl phosphate <=> L-Citrulline. Carbamoyl phosphate + L-Ornithine <=> Orthophosphate + L-Citrulline (R01398, EC 2.1.3.3). Catalysed by ornithine carbamoyltransferase: argF (AMD24_00764).
(4) L-Citrulline <=> N-(L-Arginino)succinate. ATP + L-Citrulline + L-Aspartate <=> AMP + Diphosphate + N-(L-Arginino)succinate (R01954, EC 6.3.4.5). Catalysed by argininosuccinate synthase: argG (AMD24_00434).
(5) N-(L-Arginino)succinate <=> L-Arginine. N-(L-Arginino)succinate <=> Fumarate + L-Arginine (R01086, EC 4.3.2.1). Catalysed by argininosuccinate lyase: argH1 (AMD24_00554).
(6) L-Arginine <=> CO2 + Ammonia. Reaction R13308. No gene is listed for this step.

[C10-C20 isoprenoid biosynthesis, bacteria (module M00364, partly present)]
(1) Dimethylallyl diphosphate + Isopentenyl diphosphate <=> Geranyl diphosphate. Dimethylallyl diphosphate + Isopentenyl diphosphate <=> Diphosphate + Geranyl diphosphate (R01658, EC 2.5.1.1). Catalysed by geranylgeranyl diphosphate synthase, type II: AMD24_00115.
(2) Geranyl diphosphate + Isopentenyl diphosphate <=> trans,trans-Farnesyl diphosphate. Geranyl diphosphate + Isopentenyl diphosphate <=> Diphosphate + trans,trans-Farnesyl diphosphate (R02003, EC 2.5.1.10). Catalysed by geranylgeranyl diphosphate synthase, type II: AMD24_00115.
(3) trans,trans-Farnesyl diphosphate + Isopentenyl diphosphate <=> Geranylgeranyl diphosphate. trans,trans-Farnesyl diphosphate + Isopentenyl diphosphate <=> Diphosphate + Geranylgeranyl diphosphate (R02061, EC 2.5.1.29). Catalysed by geranylgeranyl diphosphate synthase, type II: AMD24_00115.

[Further reactions]
* trans,trans-Farnesyl diphosphate <=> Presqualene diphosphate. 2 trans,trans-Farnesyl diphosphate <=> Diphosphate + Presqualene diphosphate (R00702, EC 2.5.1.21). Catalysed by farnesyl-diphosphate farnesyltransferase: AMD24_00445.
* Presqualene diphosphate <=> Squalene. Presqualene diphosphate + NADPH + H+ <=> Diphosphate + Squalene + NADP+ (R02872, EC 2.5.1.21). Catalysed by farnesyl-diphosphate farnesyltransferase: AMD24_00445.
* Geranylgeranyl diphosphate <=> Prephytoene diphosphate. 2 Geranylgeranyl diphosphate <=> Diphosphate + Prephytoene diphosphate (R02065, EC 2.5.1.32). Catalysed by 15-cis-phytoene synthase: crtB (AMD24_00687).
* Prephytoene diphosphate <=> 15-cis-Phytoene. Prephytoene diphosphate <=> Diphosphate + 15-cis-Phytoene (R04218, EC 2.5.1.32). Catalysed by 15-cis-phytoene synthase: crtB.
* trans-Anhydromevalonate 5-phosphate <=> Isopentenyl phosphate. trans-Anhydromevalonate 5-phosphate <=> Isopentenyl phosphate + CO2 (R12895, EC 4.1.1.126). Catalysed by flavin prenyltransferase: bsdB (AMD24_00395).
* 2-Phosphoglycolate <=> Glycolate. 2-Phosphoglycolate + H2O <=> Glycolate + Orthophosphate (R01334, EC 3.1.3.18). Catalysed by phosphoglycolate phosphatase: AMD24_00313.
* Glycine <=> L-Serine. 5,10-Methylenetetrahydrofolate + Glycine + H2O <=> Tetrahydrofolate + L-Serine (R00945, EC 2.1.2.1). Catalysed by glycine hydroxymethyltransferase: glyA (AMD24_00614).
